# Cardiolipin Biosynthesis CL(a-13:0/14:0/a-15:0/18:0) (SMP0230692)

Organism: Homo sapiens
Category: Metabolite Pathway / Metabolic

## Summary
Cardiolipin (CL) is an important component of the inner mitochondrial membrane where it constitutes about 20% of the total lipid composition. It is essential for the optimal function of numerous enzymes that are involved in mitochondrial energy metabolism (Wikipedia). Cardiolipin biosynthesis occurs mainly in the mitochondria, but there also exists an alternative synthesis route for CDP-diacylglycerol that takes place in the endoplasmic reticulum. This second route may supplement this pathway. All membrane-localized enzymes are coloured dark green in the image. First, dihydroxyacetone phosphate (or glycerone phosphate) from glycolysis is used by the cytosolic enzyme glycerol-3-phosphate dehydrogenase [NAD(+)] to synthesize sn-glycerol 3-phosphate. Second, the mitochondrial outer membrane enzyme glycerol-3-phosphate acyltransferase esterifies an acyl-group to the sn-1 position of sn-glycerol 3-phosphate to form 1-acyl-sn-glycerol 3-phosphate (lysophosphatidic acid or LPA). Third, the enzyme 1-acyl-sn-glycerol-3-phosphate acyltransferase converts LPA into phosphatidic acid (PA or 1,2-diacyl-sn-glycerol 3-phosphate) by esterifying an acyl-group to the sn-2 position of the glycerol backbone. PA is then transferred to the inner mitochondrial membrane to continue cardiolipin synthesis. Fourth, magnesium-dependent phosphatidate cytidylyltransferase catalyzes the conversion of PA into CDP-diacylglycerol. Fifth, CDP-diacylglycerol--glycerol-3-phosphate 3-phosphatidyltransferase synthesizes phosphatidylglycerophosphate (PGP). Sixth, phosphatidylglycerophosphatase and protein-tyrosine phosphatase dephosphorylates PGP to form phosphatidylglycerol (PG). Last, cardiolipin synthase catalyzes the synthesis of cardiolipin by transferring a phosphatidyl group from a second CDP-diacylglycerol to PG. It requires a divalent metal cation cofactor.

## Reactions among these elements
1. Dihydroxyacetone phosphate + NADH => Glycerol 3-phosphate + NAD; catalysed by Glycerol-3-phosphate dehydrogenase [NAD(+)], cytoplasmic (GPD1)
2. Anteisotridecanoyl-CoA + Glycerol 3-phosphate => Coenzyme A + LysoPA(a-13:0/0:0); catalysed by Glycerol-3-phosphate acyltransferase (GPAM)

## Proteins
Glycerol-3-phosphate dehydrogenase [NAD(+)], cytoplasmic (GPD1, P21695); 1-Acyl-sn-glycerol-3-phosphate acyltransferase epsilon (AGPAT5, Q9NUQ2); Phosphatidate cytidylyltransferase 2 (CDS2, O95674); CDP-diacylglycerol--glycerol-3-phosphate 3-phosphatidyltransferase, mitochondrial (PGS1, Q32NB8); Phosphatidylglycerophosphatase and protein-tyrosine phosphatase 1 (PTPMT1, Q8WUK0); Cardiolipin synthase (CRLS1, Q9UJA2); Glycerol-3-phosphate acyltransferase

## Genes in the diagram
GPAM

## Metabolites
Anteisotridecanoyl-CoA; Coenzyme A; Cytidine monophosphate; Cytidine triphosphate; Dihydroxyacetone phosphate; Glycerol 3-phosphate; Hydrogen Ion; LysoPA(a-13:0/0:0); NAD; NADH; PG(16:0/16:0); Phosphate; Pyrophosphate; Tetradecanoyl-CoA ; Water

## References
PMID 16678169, PMID 21173190, PMID 22409430, PMID 16460752, PMID 24549054, PMID 7772607, PMID 14702039, PMID 17974005